One subsystem of 2702.327 (emmamglass/Gardnerella_Pangenome), a genome-scale metabolic model of Gardnerella vaginalis: 16 reactions and 23 genes.
The model file names no subsystems; reactions are grouped by the subsystem or pathway that their identifiers have in BiGG, VMH, KEGG or MetaCyc, so a group may be only a fragment of its pathway.
Gene identifiers with a prefix, such as stur:STURON_00823, appear to be sequence matches in KEGG and can belong to other species.

- Ribose 1-phosphate <=> alpha-D-Ribose 5-phosphate in the cytosol. Phosphoglucomutase (EC 5.4.2.2, 5.4.2.7), encoded by stur:STURON_00823 or gvh:HMPREF9231_1168 or jaz:YQ44_22100.
- D-Xylulose5-phosphate + alpha-D-Ribose 5-phosphate <=> Glyceraldehyde3-phosphate + Sedoheptulose7-phosphate in the cytosol. Transketolase (EC 2.2.1.1), encoded by gva:HMPREF0424_0902 or apv:Apar_0129.
- deoxyribose-5-phosphate <=> Acetaldehyde + Glyceraldehyde3-phosphate in the cytosol. 2-Deoxy-D-Ribose-5-Phosphate Acetaldehyde-Lyase (D-Glyceraldehyde-3-Phosphate-Forming) (EC 4.1.2.4), encoded by gvh:HMPREF9231_0152.
- Sedoheptulose7-phosphate + Glyceraldehyde3-phosphate <=> D-Erythrose4-phosphate + D-fructose-6-phosphate in the cytosol. Transaldolase (EC 2.2.1.2), encoded by gvg:HMPREF0421_20790.
- D-Xylulose5-phosphate + D-Erythrose4-phosphate <=> Glyceraldehyde3-phosphate + 6-O-phosphonato-beta-D-fructofuranose in the cytosol. D-Fructose 6-phosphate:D-glyceraldehyde-3-phosphate glycolaldehyde transferase (EC 2.2.1.1), encoded by gva:HMPREF0424_0902 or apv:Apar_0129.
- ATP + D-Ribose <=> ribose-5-phosphate + ADP + H+ in the cytosol. Ribokinase (EC 2.7.1.15), encoded by mbj:KQ51_01759 or gvh:HMPREF9231_0149 or phau:PH4a_17015 or gvg:HMPREF0421_21161 or gvh:HMPREF9231_0080.
- ATP + ribose-5-phosphate <=> AMP + H+ + PRPP in the cytosol. 5-phosphoribose pyrophosphorylase (EC 2.7.6.1), encoded by gvg:HMPREF0421_20861 or gvg:HMPREF0421_21160.
- ribose-5-phosphate <=> D-Ribulose5-phosphate in the cytosol. 5-phosphoribose isomerase (EC 5.3.1.6), encoded by gvg:HMPREF0421_20386.
- NADP + 6-Phospho-D-gluconate <=> NADPH + CO2 + D-Ribulose5-phosphate in the cytosol. Phosphogluconate Dehydrogenase (Decarboxylating) (EC 1.1.1.351, 1.1.1.44), encoded by snu:SPNA45_01674 or gvg:HMPREF0421_20299 or gvh:HMPREF9231_0192.
- D-Ribulose5-phosphate <=> D-Xylulose5-phosphate in the cytosol. Erythrose-4-Phosphate Epimerase (EC 5.1.3.1), encoded by gvg:HMPREF0421_20813.
- D-Xylulose5-phosphate + Phosphate => H2O + Glyceraldehyde3-phosphate + Acetylphosphate in the cytosol. D-Xylulose 5-Phosphate D-Glyceraldehyde-3-Phosphate-Lyase (Adding Phosphate; Acetyl-Phosphate-Forming) (EC 4.1.2.22, 4.1.2.9), encoded by gvg:HMPREF0421_20576.
- GLCN + ATP <=> ADP + H+ + 6-Phospho-D-gluconate in the cytosol. Gluconokinase (EC 2.7.1.12), encoded by gvg:HMPREF0421_20297.
- 6-phospho-D-glucono-1-5-lactone + H2O <=> H+ + 6-Phospho-D-gluconate in the cytosol. 6-Phosphogluconolactonase (EC 3.1.1.31), encoded by gvg:HMPREF0421_21328.
- deoxyribose-1-phosphate <=> deoxyribose-5-phosphate in the cytosol. 2-Deoxy-D-ribose 1-phosphate 1,5-phosphomutase (EC 5.4.2.7), encoded by jaz:YQ44_22100.
- deoxyribose-5-phosphate + ADP + H+ <=> Thyminose + ATP in the cytosol. Deoxyribokinase (EC 2.7.1.15), encoded by mbj:KQ51_01759 or gvh:HMPREF9231_0149 or phau:PH4a_17015 or gvg:HMPREF0421_21161 or gvh:HMPREF9231_0080.
- NADP + beta-D-Glucose 6-phosphate <=> NADPH + H+ + 6-phospho-D-glucono-1-5-lactone in the cytosol. 6-phosphoglucose dehydrogenase (EC 1.1.1.49), encoded by gvg:HMPREF0421_21326.

Subsystem: Pentose phosphate pathway